# Cardiolipin Biosynthesis CL(i-12:0/a-15:0/a-13:0/i-21:0) (SMP0049800, PW050708)

Organism: Homo sapiens
Category: Disease

## Summary
Cardiolipin (CL) is an important component of the inner mitochondrial membrane where it constitutes about 20% of the total lipid composition. It is essential for the optimal function of numerous enzymes that are involved in mitochondrial energy metabolism. (Wikipedia) Cardiolipin biosynthesis occurs mainly in the mitochondria, but there also exists an alternative synthesis route for CDP-diacylglycerol that takes place in the endoplasmic reticulum. This second route may supplement this pathway. All membrane-localized enzymes are coloured dark green in the image. First, dihydroxyacetone phosphate (or glycerone phosphate) from glycolysis is used by the cytosolic enzyme glycerol-3-phosphate dehydrogenase [NAD(+)] to synthesize sn-glycerol 3-phosphate. Second, the mitochondrial outer membrane enzyme glycerol-3-phosphate acyltransferase esterifies an acyl-group to the sn-1 position of sn-glycerol 3-phosphate to form 1-acyl-sn-glycerol 3-phosphate (lysophosphatidic acid or LPA). Third, the enzyme 1-acyl-sn-glycerol-3-phosphate acyltransferase converts LPA into phosphatidic acid (PA or 1,2-diacyl-sn-glycerol 3-phosphate) by esterifying an acyl-group to the sn-2 position of the glycerol backbone. PA is then transferred to the inner mitochondrial membrane to continue cardiolipin synthesis. Fourth, magnesium-dependent phosphatidate cytidylyltransferase catalyzes the conversion of PA into CDP-diacylglycerol. Fifth, CDP-diacylglycerol--glycerol-3-phosphate 3-phosphatidyltransferase synthesizes phosphatidylglycerophosphate (PGP). Sixth, phosphatidylglycerophosphatase and protein-tyrosine phosphatase dephosphorylates PGP to form phosphatidylglycerol (PG). Last, cardiolipin synthase catalyzes the synthesis of cardiolipin by transferring a phosphatidyl group from a second CDP-diacylglycerol to PG. It requires a divalent metal cation cofactor. Newly synthesized cardiolipins undergo remodeling, a process carried out by the enzyme tafazzin. A mutated tafazzin gene disrupts this post-synthetic remodeling and causes Barth syndrome (BTHS), an X-linked human disease (PMID: 16973164). BTHS patients seem to lack acyl specificity and consequently, many potential cardiolipin species can exist (PMID: 16226238).

## Steps
1. NADH + Dihydroxyacetone phosphate + Hydrogen Ion => NAD + Glycerol 3-phosphate; enzyme: Glycerol-3-phosphate dehydrogenase [NAD(+)], cytoplasmic (GPD1)
2. Isododecanoyl-CoA + Glycerol 3-phosphate => Coenzyme A + LPA(i-12:0/0:0); enzyme: Glycerol-3-phosphate acyltransferase 1, mitochondrial (GPAM)
3. LPA(i-12:0/0:0) + Anteisopentadecanoyl-CoA => Coenzyme A + PA(i-12:0/a-15:0); enzyme: 1-acyl-sn-glycerol-3-phosphate acyltransferase epsilon (AGPAT5)
4. Cytidine triphosphate + PA(i-12:0/a-15:0) => CDP-DG(i-12:0/a-15:0) + Pyrophosphate; enzyme: Phosphatidate cytidylyltransferase 2 (CDS2); EC 2.7.7.41
5. CDP-DG(i-12:0/a-15:0) + Glycerol 3-phosphate => Cytidine monophosphate + PGP(i-12:0/a-15:0); enzyme: CDP-diacylglycerol--glycerol-3-phosphate 3-phosphatidyltransferase, mitochondrial (PGS1); EC 2.7.8.5
6. Water + PGP(i-12:0/a-15:0) => PG(i-12:0/a-15:0) + Phosphate; enzyme: Phosphatidylglycerophosphatase and protein-tyrosine phosphatase 1 (PTPMT1)
7. CDP-DG(a-13:0/i-21:0) + PG(i-12:0/a-15:0) => Cytidine monophosphate + CL(i-12:0/a-15:0/a-13:0/i-21:0); enzyme: Cardiolipin synthase (CRLS1)

## Linked pathways
Glycolysis via Dihydroxyacetone phosphate

## Proteins
Phosphatidate cytidylyltransferase 2 (CDS2, O95674); Cardiolipin synthase (CRLS1, Q9UJA2); CDP-diacylglycerol--glycerol-3-phosphate 3-phosphatidyltransferase, mitochondrial (PGS1, Q32NB8); Glycerol-3-phosphate acyltransferase 1, mitochondrial (GPAM, Q9HCL2); Glycerol-3-phosphate dehydrogenase [NAD(+)], cytoplasmic (GPD1, P21695); Phosphatidylglycerophosphatase and protein-tyrosine phosphatase 1 (PTPMT1, Q8WUK0); 1-acyl-sn-glycerol-3-phosphate acyltransferase epsilon (AGPAT5, Q9NUQ2)

## Metabolites
Anteisopentadecanoyl-CoA; CDP-DG(a-13:0/i-21:0); CDP-DG(i-12:0/a-15:0); CL(i-12:0/a-15:0/a-13:0/i-21:0); Coenzyme A; Cytidine monophosphate; Cytidine triphosphate; Dihydroxyacetone phosphate; Glycerol 3-phosphate; Hydrogen Ion; Isododecanoyl-CoA; LPA(i-12:0/0:0); NAD; NADH; PA(i-12:0/a-15:0); PG(i-12:0/a-15:0); PGP(i-12:0/a-15:0); Phosphate; Pyrophosphate; Water

## References
PMID 16678169, PMID 21173190, PMID 22409430, PMID 18238778, PMID 16460752, PMID 24549054, PMID 7772607, PMID 14702039, PMID 17974005